Inositol phosphate metabolism in an organism or community that the file does not name
Subsystem of SRR9206226.asm1 (Gibbons-Lab/2021_microbiome_course_data), a genome-scale metabolic model of an organism or community that the file does not name. It holds 3 reactions and 1 gene.
The model file names no subsystems; reactions are grouped by the subsystem or pathway that their identifiers have in BiGG, VMH, KEGG or MetaCyc, so a group may be only a fragment of its pathway.

1. Myo Inositol 1 phosphate synthase, EC 5.5.1.4
   D-Glucose 6-phosphate → 1D-myo-Inositol 1-phosphate  (cytosol)

2. 1D-myo-inositol-3-phosphate lyase (isomerizing), EC 5.5.1.4
   D-Glucose 6-phosphate ⇌ 1D-myo-Inositol 3-phosphate  (cytosol)

3. 1D-myo-Inositol 3-phosphate phosphohydrolase, EC 3.1.3.25
   H2O + 1D-myo-Inositol 3-phosphate → Myo-Inositol + Phosphate  (cytosol)
   Genes: k141_10_43